A KEGG organism pathway
Organism: Arsenophonus apicola aApi_AU (Prokaryotes > Bacteria > Enterobacteria > Arsenophonus)
The steps and any description are KEGG's general ones. This genome's genes are matched to them by orthology.
Only part of this genome's gene assignments is listed here.

Reaction sequence 1
Step 1: D-Erythrose 4-phosphate <=> 4-Phospho-D-erythronate. D-Erythrose 4-phosphate + NAD+ + H2O <=> 4-Phospho-D-erythronate + NADH + H+ (R01825, EC 1.2.1.72). Catalysed by D-erythrose 4-phosphate dehydrogenase: epd (QG404_11705).
Step 2: 4-Phospho-D-erythronate <=> 2-Oxo-3-hydroxy-4-phosphobutanoate. 4-Phospho-D-erythronate + NAD+ <=> 2-Oxo-3-hydroxy-4-phosphobutanoate + NADH + H+ (R04210, EC 1.1.1.290). Catalysed by erythronate-4-phosphate dehydrogenase: pdxB (QG404_06170).
Step 3: 2-Oxo-3-hydroxy-4-phosphobutanoate <=> O-Phospho-4-hydroxy-L-threonine. O-Phospho-4-hydroxy-L-threonine + 2-Oxoglutarate <=> 2-Oxo-3-hydroxy-4-phosphobutanoate + L-Glutamate (R05085, EC 2.6.1.52). Catalysed by phosphoserine aminotransferase: serC (QG404_10265).
Step 4: O-Phospho-4-hydroxy-L-threonine => 2-Amino-3-oxo-4-phosphonooxybutyrate. O-Phospho-4-hydroxy-L-threonine + NAD+ <=> 2-Amino-3-oxo-4-phosphonooxybutyrate + NADH + H+ (R05681, EC 1.1.1.262). Catalysed by 4-hydroxythreonine-4-phosphate dehydrogenase: pdxA (QG404_03540).
Step 5: 2-Amino-3-oxo-4-phosphonooxybutyrate => 3-Amino-2-oxopropyl phosphate. 2-Amino-3-oxo-4-phosphonooxybutyrate <=> 3-Amino-2-oxopropyl phosphate + CO2 (R07406, EC 1.1.1.262). Catalysed by 4-hydroxythreonine-4-phosphate dehydrogenase: pdxA.
Step 6: 3-Amino-2-oxopropyl phosphate => Pyridoxine phosphate. 3-Amino-2-oxopropyl phosphate + 1-Deoxy-D-xylulose 5-phosphate <=> Pyridoxine phosphate + Orthophosphate + 2 H2O (R05838, EC 2.6.99.2). Catalysed by pyridoxine 5-phosphate synthase: pdxJ (QG404_05730).
Step 7: Pyridoxine phosphate => Pyridoxal phosphate. Pyridoxine phosphate + Oxygen <=> Hydrogen peroxide + Pyridoxal phosphate (R00278, EC 1.4.3.5). Catalysed by pyridoxamine 5'-phosphate oxidase: pdxH (QG404_07975).

Further reactions
  O-Phospho-4-hydroxy-L-threonine => 4-Hydroxy-L-threonine. O-Phospho-4-hydroxy-L-threonine + H2O <=> 4-Hydroxy-L-threonine + Orthophosphate (R05086, EC 4.2.3.1). Catalysed by threonine synthase: thrC (QG404_04045).
  Pyridoxine <=> Pyridoxal. Pyridoxine + Oxygen <=> Pyridoxal + Hydrogen peroxide (R01711, EC 1.4.3.5). Catalysed by pyridoxamine 5'-phosphate oxidase: pdxH.
  Pyridoxamine phosphate => Pyridoxal phosphate. Pyridoxamine phosphate + H2O + Oxygen <=> Pyridoxal phosphate + Ammonia + Hydrogen peroxide (R00277, EC 1.4.3.5). Catalysed by pyridoxamine 5'-phosphate oxidase: pdxH.
  Pyridoxamine <=> Pyridoxal. Pyridoxamine + H2O + Oxygen <=> Pyridoxal + Ammonia + Hydrogen peroxide (R01710, EC 1.4.3.5). Catalysed by pyridoxamine 5'-phosphate oxidase: pdxH.

The pathway described above: Vitamin B6 metabolism - Arsenophonus apicola aApi_AU
KEGG pathway aapc00750
Class: Metabolism > Metabolism of cofactors and vitamins

Modules complete in this genome
  Pyridoxal phosphate biosynthesis, erythrose-4P => pyridoxal-P (M00124)
